Carbohydrates and related molecules in an organism or community that the file does not name
Subsystem of SRR9222313.asm1 (Gibbons-Lab/2021_microbiome_course_data), a genome-scale metabolic model of an organism or community that the file does not name. It holds 9 reactions and 6 genes.
The model file names no subsystems; reactions are grouped by the subsystem or pathway that their identifiers have in BiGG, VMH, KEGG or MetaCyc, so a group may be only a fragment of its pathway.

- L-Arabinose + H+ + NADPH ⇌ L Arabinitol + NADP+ in the cytosol. Arabinose reductase (EC 1.1.1.2, 1.1.1.21), encoded by k141_18_101.
- Cellobiose + H2O → 2 D-Glucose in the extracellular space. Beta glucosidase  cellobiose (EC 3.2.1.21, 3.2.1.74), encoded by k141_16_19 or k141_17_145.
- H2O + Alpha Methyl D glucoside → D-Glucose + Methanol in the extracellular space. Beta glucosidase  methyl alpha D glucoside (EC 3.2.1.21), encoded by k141_17_145.
- H2O + Beta Methylglucoside → D-Glucose + Methanol in the extracellular space. Beta glucosidase (EC 3.2.1.21), encoded by k141_17_145.
- Formamide + H2O → Formate + Ammonium in the cytosol. FORAMD (EC 3.5.1.49), encoded by k141_17_139.
- Dextrin + 2 H2O → 2 D-Glucose in the cytosol. Maltodextrin glucosidase  dextrin, encoded by k141_18_111.
- Beta D glucose 6 phosphate ⇌ Beta D Glucose 1 phosphate in the cytosol. B phosphoglucomutase (EC 5.4.2.6), no gene assigned.
- H2O + Salicin 6-phosphate → 2 Hydroxymethyl phenol + D-Glucose 6-phosphate in the cytosol. Salicin 6 phosphate glucohydrolase (EC 3.2.1.86), encoded by k141_17_145.
- H+ + L-tartrate → CO2 + (R)-Glycerate in the cytosol. Tartrate decarboxylase (EC 4.1.1.73), encoded by k141_30_156.

Genes: k141_18_101, k141_16_19, k141_17_145, k141_17_139, k141_18_111, k141_30_156